L_lactis_310 (DriesClose/Validation-PaRMMoSaHN): NADH to cytochrome bd oxidase electron transfer II
Organism: an organism or community that the file does not name
3 reactions and 5 genes.

1. NADH:ubiquinone oxidoreductase, EC 7.1.1.2, 1.6.5.3
   H+ + NADH + Q → NAD + QH2  (cytosol)
   Genes: MAHDIM_02340 or MAHDIM_04855 or MAHDIM_04860

2. cytochrome oxidase bd (ubiquinol-8: 2 protons) (periplasm), EC 7.1.1.7, 1.10.3.14
   2 H+ [cytosol] + 0.5 O2 [cytosol] + Ubiquinol-8 [cytosol] → H2O [cytosol] + 2 H+ [extracellular space] + Ubiquinone-8 [cytosol]
   Genes: MAHDIM_04280 and MAHDIM_04285

3. ubiquinol oxidase, EC 7.1.1.7, 1.10.3.14
   4 H+ [cytosol] + O2 [cytosol] + 2 Ubiquinol-8 [cytosol] → 2 H2O [cytosol] + 4 H+ [extracellular space] + 2 Ubiquinone-8 [cytosol]
   Genes: MAHDIM_04280 and MAHDIM_04285